Nucleotide salvage pathway in Enterococcus faecalis UAA769
Subsystem of AGORA2 Enterococcus faecalis UAA769, a genome-scale metabolic model of Enterococcus faecalis UAA769, version 2.01. It holds 4 reactions and 6 genes.

reaction | equation | compartment | EC | gene rule | PMID
Adenine Phosphoribosyltransferase | Adenine + 5-Phospho-alpha-D-ribose 1-diphosphate -> AMP + Diphosphate | cytosol | 2.4.2.7, 2.4.2.8 | SC7_RS11200 or SC7_RS16385 or SC7_RS18305 | -
Guanine Phosphoribosyltransferase | Guanine + 5-Phospho-alpha-D-ribose 1-diphosphate -> GMP + Diphosphate | cytosol | 2.4.2.22, 2.4.2.7, 2.4.2.8 | SC7_RS18260 | -
Hypoxanthine Phosphoribosyltransferase (Hypoxanthine) | Hypoxanthine + 5-Phospho-alpha-D-ribose 1-diphosphate -> IMP + Diphosphate | cytosol | 2.4.2.8 | SC7_RS18260 | -
uracil phosphoribosyltransferase | 5-Phospho-alpha-D-ribose 1-diphosphate + uracil -> Diphosphate + UMP | cytosol | 2.4.2.9 | (SC7_RS11360 or SC7_RS14420) and SC7_RS11360 | -

Genes: SC7_RS11200, SC7_RS16385, SC7_RS18305, SC7_RS18260, SC7_RS11360, SC7_RS14420